Reactions with no subsystem in Listeria monocytogenes
Subsystem of 1639.993 (emmamglass/PATHGENN), a genome-scale metabolic model of Listeria monocytogenes. It holds 95 reactions and 150 genes.
The model names genes by KEGG entries, such as lmt:LMRG_01052. These are probably homologs, not this organism's own genes.

- CTP + tRNA with a 3' cytidine <-> tRNA with a 3' CC + PPi + H+ in the cytosol. CTP:tRNA cytidylyltransferase (EC 2.7.7.72), encoded by lmt:LMRG_01052 or lhg:JMUB5056_1365 or cni:Calni_0967 or hmo:HM1_1881.
- tRNA with a 3' CC + ATP <-> tRNA with a 3' CCA end + PPi + H+ in the cytosol. ATP:tRNA adenylyltransferase (EC 2.7.7.72), encoded by lmt:LMRG_01052 or lhg:JMUB5056_1365 or cni:Calni_0967 or hmo:HM1_1881.
- tRNA uridine + C15812 + ATP <-> tRNA containing s2U + AMP + C15811 + PPi in the cytosol. [enzyme]-S-sulfanylcysteine:tRNA-uridine sulfurtransferase(ATP-hydrolysing) (EC 2.8.1.4), encoded by lmt:LMRG_01458.
- 2-Hydroxyethyl-ThPP + Pyruvate <-> TPP + (2S)-2-hydroxy-2-methyl-3-oxobutanoate in the cytosol. (S)-2-Acetolactate pyruvate-lyase (carboxylating) (EC 2.2.1.6), encoded by lmo:lmo1985 or lmo:lmo1984 or lmn:LM5578_2208.
- 2-Oxobutyrate + 2-Hydroxyethyl-ThPP <-> 2-Aceto-2-hydroxybutanoate + TPP in the cytosol. (S)-2-Aceto-2-hydroxybutanoate pyruvate-lyase (carboxylating) (EC 2.2.1.6), encoded by lmo:lmo1985 or lmo:lmo1984 or lmn:LM5578_2208.
- Pyruvate + 2-Hydroxyethyl-ThPP <-> TPP + ALCTT in the cytosol. 2-Acetolactate pyruvate-lyase (carboxylating) (EC 2.2.1.6), encoded by lmo:lmo1985 or lmo:lmo1984 or lmn:LM5578_2208.
- 2 S-Adenosyl-L-methionine + Cobalt-precorrin 6B <-> Cobalt-precorrin 8 + CO2 + 2 S-Adenosyl-homocysteine + H+ in the cytosol. precorrin-6Y C5,15-methyltransferase (decarboxylating) (EC 2.1.1.132), encoded by lmo:lmo1196 or sso:SSO2303 or lmo:lmo1195.
- Base Q + tRNA guanine <-> tRNA queuine + Guanine in the cytosol. tRNA-guanine:queuine tRNA-ribosyltransferase (EC 2.4.2.29), encoded by psf:PSE_3210 or lmo:lmo1530.
- cellobiose 6-phoshate + H2O <-> beta-D-Glucose + beta-D-Glucose 6-phosphate in the cytosol. 6-Phospho-Beta-D-Glucosyl-(1->4)-D-Glucose 6-Phosphoglucohydrolase (EC 3.2.1.86), encoded by lmt:LMRG_00012 or lmoe:BN418_0341 or lmo:lmo0536 or lmt:LMRG_02648 or lmn:LM5578_0549 or lmo:lmo0574 or lmo:lmo2761 or lmn:LM5578_0316 or sof:NCTC11214_02786 or lmt:LMRG_02017 or lmt:LMRG_00427 or lmoc:LMOSLCC5850_0018 or lmo:lmo2771.
- Fructoselysine 6-phosphate + H2O <-> D-Lysine + beta-D-Glucose 6-phosphate in the cytosol. R08125 (EC 3.5.-.-), encoded by alf:CFBP5473_24040.
- N-Acetylmuramoyl-Ala + H2O <-> N-Acetyl-D-muramoate + L-Alanine in the cytosol. N-Acetylmuramoyl-Ala amidohydrolase (EC 3.5.1.28), encoded by bcx:BCA_1108 or aun:AWM73_00700 or cdj:BFC22_03470 or non:NOS3756_29020 or lmoq:LM6179_1969 or ssr:SALIVB_1124 or vac:E4Z98_09110 or btf:YBT020_15410 or roc:HF520_02550 or bcx:BCA_2566 or lmo:lmo0129 or bmq:BMQ_3195 or lmo:lmo1521 or carc:NY10_944 or lmo:lmo2558 or meku:HUW50_11945 or micg:GJV80_20440.
- 0.5 L-Alanine + 0.25 L-Arginine + 0.5 L-Asparagine + 0.5 L-Aspartate + 0.05 L-Cysteine + 0.25 L-Glutamine + 0.5 L-Glutamate + 0.5 Glycine + 0.05 L-Histidine + 0.5 L-Isoleucine + 0.5 L-Leucine + 0.5 L-Lysine + 0.25 L-Methionine + 0.5 L-Phenylalanine + 0.25 L-Proline + 0.5 L-Serine + 0.5 L-Threonine + 0.05 L-Tryptophan + 0.25 L-Tyrosine + 0.5 L-Valine + H2O + 20 ATP -> Protein biosynthesis + 20 ADP + 20 Phosphate in the cytosol. Protein biosynthesis, no gene assigned.
- 0.4 Protein biosynthesis + 0.15 RNA transcription + 0.05 DNA replication + 0.05 Lipid + 0.2 Cell Wall polymer + 0.2 Cofactor Pool + 20 H2O + 20 ATP -> Biomass + 20 ADP + 20 Phosphate in the cytosol. Biomass Reaction, no gene assigned.
- H2S2O3 + O-Acetyl-L-serine + trdrd <-> Sulfite + trdox + Acetate + H+ + L-Cysteine in the cytosol. O3-Acetyl-L-serine acetate-lyase (adding hydrogen sulfide) (EC 2.5.1.47, 2.5.1.49), encoded by tpi:TREPR_0229 or lmo:lmo0595 or lmo:lmo0223.
- ATP + Acetate + ACP -> PPi + AMP + H+ + Acetyl-ACP in the cytosol. acetate:[acyl-carrier-protein] ligase (AMP-forming) (EC 6.2.1.35), no gene assigned.
- 3 H2O + NADP + H2S <-> NADPH + 5 H+ + Sulfite in the cytosol. Hydrogen Sulfide Nadp Oxidoreductase, encoded by vni:VIBNI_B0047 or rpc:RPC_0660.
- L-Cysteine + O-Succinyl-L-homoserine -> Cystathionine + Succinate + H+ in the cytosol. O-Succinylhomoserine (Thiol)-Lyase (EC 2.5.1.48), encoded by lmt:LMRG_01287.
- ATP + L-Tyrosine + L-Cysteine + 1-deoxy-D-xylulose5-phosphate -> 4-Hydroxy-benzylalcohol + H2O + CO2 + PPi + AMP + L-Alanine + 2 H+ + 4-Methyl-5--2-phosphoethyl-thiazole in the cytosol. thiazole phosphate synthesis, no gene assigned.
- 4-Hydroxy-benzylalcohol + NAD -> p-Hydroxybenzaldehyde + NADH + H+ in the cytosol. 4-hydroxy-benzyl-alcohol dehydrogenase, no gene assigned.
- N-Acetyl-beta-D-glucosamine + ATP <-> 2-acetamido-2-deoxy-1-O-phosphonato-alpha-D-glucopyranose + ADP + H+ in the cytosol. ATP:N-acetyl-D-glucosamine 1-phosphotransferase (EC 2.7.1.162), encoded by mro:MROS_1678 or labp:FJ695_01545.
- 2 GTP <-> 2 PPi + 2 H+ + cdiGMP in the cytosol. Pled (EC 2.7.7.65), encoded by asoc:CB4_03438 or gpi:GPICK_00345 or pca:Pcar_1042 or arp:NIES39_C01090 or hmr:Hipma_0333 or pep:AQ505_20000 or mmaz:MmTuc01_3093 or kst:KSMBR1_1896 or mbu:Mbur_1899 or noh:G5V57_28515 or geb:GM18_3068 or gba:J421_2715 or rpod:E0E05_07375.
- cdiGMP + H2O <-> 5'-Phosphoguanylyl(3'->5')guanosine + H+ in the cytosol. Phosphodiesterase (Misleading) (EC 3.1.4.52), encoded by setc:CFSAN001921_24510 or ecp:ECP_2965 or zdf:AN401_00140 or salh:HMF8227_02526.
- Adenosine 3-5-bisphosphate + H2O -> Phosphate + AMP in the cytosol. 3'(2'),5'-BISPHOSPHATE-NUCLEOTIDASE-RXN (EC 3.1.3.7), encoded by mrb:Mrub_0480 or lmoc:LMOSLCC5850_1639 or plz:S4054249_14220 or dal:Dalk_2742.
- 14 Farnesylfarnesylgeraniol + 37 1-4-Dihydroxy-2-naphthoate <-> 47 2dmmq7 + 27 CO2 + 14 PPi + 135 H+ in the cytosol. R05617_c, encoded by lmo:lmo1677 or cml:BN424_3470.
- S-(3-Methylbutanoyl)-dihydrolipoamide + CoA <-> Isovaleryl-CoA + Dihydrolipoamide in the cytosol. Dihydrolipoyllysine-Residue (2-Methylpropanoyl)Transferase, Isovaleryl-Coa Forming (EC 2.3.1.168), encoded by lmt:LMRG_00824.
- S-(2-Methylbutanoyl)-dihydrolipoamide + CoA <-> Dihydrolipoamide + 2-Methylbutyryl-CoA in the cytosol. Dihydrolipoyllysine-Residue (2-Methylpropanoyl)Transferase, 2-Methylbutanoyl-Coa Forming (EC 2.3.1.168), encoded by lmt:LMRG_00824.
- NAD + Dihydrolipoamide <-> NADH + H+ + Lipoamide in the cytosol. Dihydrolipoamide Dehydrogenase (EC 1.8.1.4), encoded by lmo:lmo1055 or lmt:LMRG_00821.
- Lipoamide + Pyruvate + H+ -> S-Acetyldihydrolipoamide + CO2 in the cytosol. PYRUVATEDECARB-RXN (EC 1.2.4.1), encoded by lmo:lmo1053 or lmo:lmo1052.
- H+ + 3-Methyl-2-oxobutanoate + Lipoamide -> CO2 + S-(2-Methylpropionyl)-dihydrolipoamide in the cytosol. 3-Methyl-2-Oxobutanoate:Lipoamide Oxidoreductase(Decarboxylating And Acceptor-2-Methylpropanoylating) (EC 1.2.4.4), encoded by lmo:lmo1372 or sta:STHERM_c19760 or lmn:LM5578_1513.
- 2-Oxo-3-methylvalerate + H+ + Lipoamide <-> CO2 + S-(2-Methylbutanoyl)-dihydrolipoamide in the cytosol. 2-oxoisovalerate dehydrogenase, putative / 3-methyl-2-oxobutanoate dehydrogenase, putative / branched-chain alpha-keto acid dehydrogenase E1 alpha subunit, putative (EC 1.2.4.4), encoded by lmo:lmo1372 or sta:STHERM_c19760 or lmn:LM5578_1513.
- 3 Quinolinate + H+ + 5 PRPP -> 13 CO + 6 PPi + 3 Nicotinate ribonucleotide in the cytosol. Nicotinate Nucleotide Pyrophosphate Phosphoribosyltransferase Carboxylating, encoded by lmt:LMRG_01173.
- NADH + H+ + Oxidized glutathione <-> NAD + 2 GSH in the cytosol. glutathione-disulfide reductase (EC 1.8.1.7), encoded by lmoc:LMOSLCC5850_0909 or lmt:LMRG_00885.
- 2 Menaquinol + O2 <-> 2 mql7 + 2 H2O in the cytosol. menaquinol:O2 oxidoreductase (H+-transporting) (EC 1.10.3.12), encoded by lmn:LM5578_3009 or lmo:lmo0015 or lmt:LMRG_02443 or lmo:lmo0016.
- Monocarboxylic acid amide + H2O <-> NH3 + Carboxylic acid in the cytosol. Monocarboxylic acid amide amidohydrolase (EC 3.5.1.4), encoded by lagg:B0E33_10030 or vei:Veis_0353 or fbt:D770_25305 or lmo:lmo0849 or lmt:LMRG_02147.
- Adenylylselenate + ATP <-> 3'-Phosphoadenylylselenate + ADP + H+ in the cytosol. ATP:adenylylsulfate 3'-phosphotransferase (EC 2.7.1.25), encoded by nio:NITINOP_1277 or rpe:RPE_1761 or bsk:BCA52141_I1379 or fer:FNB15_04195 or pmob:HG718_01310 or dvn:HQ394_03370.
- Purine + Ribose 1-phosphate -> Nebularine + Phosphate in the cytosol. Purine-Nucleoside:Phosphate Ribosyltransferase (EC 2.4.2.1), encoded by lmt:LMRG_01003 or lmo:lmo1953.
- H2O2 + Methanol -> Formaldehyde + 2 H2O in the cytosol. Methanol Hydrogen Peroxide Oxidoreductase (EC 1.11.1.21, 1.11.1.6, 1.11.1.7), encoded by rsa:RSal33209_0845 or lmt:LMRG_01912.
- Vitamin K + NADH + H+ <-> Reduced Vitamin K + NAD in the cytosol. NADH:(quinone-acceptor) oxidoreductase (EC 1.6.5.2), encoded by cpip:CJF12_05165 or lmt:LMRG_02813 or dgi:Desgi_2643 or lmt:LMRG_00129.
- 3-Oxo-2-methylpropanoate + NAD + CoA <-> NADH + CO2 + Propionyl-CoA in the cytosol. 2-Methyl-3-oxopropanoate:NAD+ oxidoreductase (CoA-propanoylating) (EC 1.2.1.27), encoded by lmt:LMRG_00076.
- 5beta-Cholestane-3alpha,7alpha,26-triol + NAD <-> 3alpha,7alpha-Dihydroxy-5beta-cholestan-26-al + NADH + H+ in the cytosol. rxn03282 (EC 1.1.1.1), encoded by btw:BF38_4662 or reh:H16_B1699.
- Neurosporene + H2 -> zeta-Carotene in the cytosol. Zeta Carotene Hydrogen Donor Oxygen Oxidoreductase, encoded by lmn:LM5578_1082.
- Glycodeoxycholate + H2O <-> Deoxycholate + Glycine in the cytosol. Glycodeoxycholate amidohydrolase (EC 3.5.1.24), encoded by cbf:CLI_2250 or lmo:lmo2067.
- Taurodeoxycholate + H2O <-> Taurine + Deoxycholate in the cytosol. Taurodeoxycholate amidohydrolase (EC 3.5.1.24), encoded by cbf:CLI_2250 or lmo:lmo2067.
- 2-Dehydro-D-galactonate + NADP <-> 2,5-diketo-D-gluconate + NADPH + H+ in the cytosol. 2-dehydro-L-idonate:NADP+ 5-oxidoreductase (EC 1.1.1.274), encoded by sbh:SBI_02740 or nsl:BOX37_03250 or lmt:LMRG_02132 or aori:SD37_31385.
- 2-Inosose -> D-2,3-Diketo 4-deoxy-epi-inositol + H2O in the cytosol. R05659, encoded by gse:GT50_18755 or eav:EH197_20120 or aalg:AREALGSMS7_04003.
- H2O + 2 NAD + L-Histidinol <-> 2 NADH + 3 H+ + L-Histidine in the cytosol. Histidinol dehydrogenase (EC 1.1.1.23), encoded by lmt:LMRG_00249.
- Acyl-[acyl-carrier protein] + NADP <-> trans-2,3-Dehydroacyl-[acyl-carrier protein] + NADPH + H+ in the cytosol. 1.3.1.10-RXN (EC 1.3.1.104, 1.3.1.39), encoded by lmt:LMRG_02762 or lmo:lmo0970.
- N-Acyl-L-homoserine lactone + H2O <-> N-Acyl-L-homoserine + H+ in the cytosol. N-acyl-L-homoserine-lactone lactonohydrolase (EC 3.1.1.81), encoded by gac:GACE_1504.
- D-Glc-beta-(1->4)-Glc-alpha-1-diphospho-ditrans,octacis-undecaprenol + GDP-mannose <-> D-Man-alpha-(1->3)-D-Glc-beta-(1->4)-D-Glc-alpha-1-diphospho-ditrans,octacis-undecaprenol + GDP in the cytosol. GDP-mannose:D-Glc-beta-(1->4)-Glc-alpha-1-diphospho-ditrans,octacis-undecaprenol 3-alpha-mannosyltransferase (EC 2.4.1.252), encoded by fes:HER31_17020.
- Dehydroferreirin + NADPH + 2 H+ <-> Ferreirin + NADP in the cytosol. ferreirin:NADP+ oxidoreductase (EC 1.3.1.45), encoded by vni:VIBNI_A1944.
- NAD + 4-(Phosphonooxy)-threonine -> NADH + CO2 + 3-Amino-2-oxopropyl phosphate in the cytosol. 4-(phosphonooxy)threonine:NAD oxidoreductase (EC 1.1.1.262), encoded by rhj:HZY79_12550.
- O2 + 4 H+ + 4 Cytochrome c2+ <-> 2 H2O + 4 Cytochrome c3+ in the cytosol. Cytochrome C Oxidase (EC 1.7.2.1, 1.9.3.1), encoded by hhy:Halhy_4875 or dex:HWD60_17585.
- 1,2-Diacyl-3-O-(alpha-D-glucopyranosyl)-sn-glycerol + UDP-glucose <-> Glcalpha1->2Glcalpha1->3acyl2Gro + UDP in the cytosol. Udp-Glucose:1,2-Diacyl-3-O-(Alpha-D-Glucopyranosyl)-Sn-Glycerol (1->2) Glucosyltransferase (EC 2.4.1.208), encoded by str:Sterm_3633.
- H2O + ATP + Selenomethionine <-> Se-Adenosylselenomethionine + Phosphate + PPi + H+ in the cytosol. Atp:L-Selenomethione S-Adenosyltransferase (EC 2.5.1.6), encoded by lmt:LMRG_01303.
- Cyanoglycoside + H2O <-> Cyanohydrin + D-Glucose in the cytosol. Cyanoglycoside glucohydrolase (EC 3.2.1.21), encoded by noa:BKM31_32915 or lmt:LMRG_00064 or now:GBF35_11770 or lmt:LMRG_01916 or lmt:LMRG_02542.
- ATP + D-Fructose <-> ADP + H+ + D-fructose-6-phosphate in the cytosol. Fructokinase (EC 2.7.1.1, 2.7.1.4), encoded by lmt:LMRG_02784.
- Citrate <-> Isocitrate in the cytosol. Aconitate Hydratase, Glyoxysome (EC 4.2.1.3), encoded by lmt:LMRG_01325.
- L-2-Amino-4-(hydroxymethylphosphinyl)butanoate + Acetyl-CoA <-> N-Acetylphinothricin + CoA + H+ in the cytosol. acetyl-CoA:phosphinothricin N-acetyltransferase (EC 2.3.1.183), encoded by saly:E8E00_06170.
- dTDPglucose <-> dTDP-galactose in the cytosol. dTDPglucose 4-epimerase (EC 5.1.3.2), encoded by lmt:LMRG_01771 or caby:Cabys_1533 or mcl:MCCL_0656.
- D-Mannose1-phosphate + ALPHA-D-GLUCOSE -> (Glc)1 (Man)1 + Phosphate in the cytosol. 4-O-beta-D-mannopyranosyl-D-glucopyranose:phosphate alpha-D-mannosyltransferase (EC 2.4.1.281), encoded by ahk:NCTC10172_01382.
- NADP + 6-O-phosphonato-alpha-D-glucopyranose <-> NADPH + H+ + 6-phospho-D-glucono-1-5-lactone in the cytosol. Glucose 6-Phosphate Dehydrogenase (G6P-A) (EC 1.1.1.49), encoded by lmo:lmo1978.
- H2O + 1,3-Bisphospho-D-glycerate -> Phosphate + H+ + 3-Phosphoglycerate in the cytosol. Acylphosphatase (EC 3.6.1.7), encoded by lmo:lmo1381.
- 16 NADPH + 15 H+ + Acetoacetyl-ACP + 7 Malonyl-acyl-carrierprotein- -> Octadecanoyl-ACP + 8 H2O + 16 NADP + 7 CO2 + 7 ACP in the cytosol. Fatty Acid Biosynthesis (N-C18:0), no gene assigned.
- 1-octadecanoyl-sn-glycerol 3-phosphate + 2 H+ + Octadecanoyl-ACP -> 1,2-dioctadecanoyl-sn-glycerol 3-phosphate + ACP in the cytosol. 1-octadecanoyl-sn-glycerol 3-phosphate O-acyltransferase (n-C18:0) (EC 2.3.1.51), no gene assigned.
- CTP + 1,2-dioctadecanoyl-sn-glycerol 3-phosphate -> CDP-1,2-dioctadecanoylglycerol + PPi + H+ in the cytosol. CDP-diacylglycerol synthetase (n-C18:0) (EC 2.7.7.41), no gene assigned.
- Glycerol-3-phosphate + CDP-1,2-dioctadecanoylglycerol -> CMP + Phosphatidylglycerophosphate dioctadecanoyl in the cytosol. Phosphatidylglycerol synthase (n-C18:0) (EC 2.7.8.5), no gene assigned.
- Phosphatidylglycerophosphate dioctadecanoyl + H2O -> Phosphate + H+ + Phosphatidylglycerol dioctadecanoyl in the cytosol. phosphatidylglycerol phosphate phosphatase (n-C18:0) (EC 3.1.3.27), no gene assigned.
- 0.005 Phosphatidylglycerophosphate ditetradecanoyl + 0.005 Phosphatidylglycerol dioctadecanoyl + 0.005 Diglucosyl-1,2 dipalmitoylglycerol + 0.005 Phosphatidylglycerophosphate dihexadecanoyl + 0.005 Diglucosyl-1,2 dimyristoylglycerol + 0.005 Monoglucosyl-1,2 dipalmitoylglycerol + 0.005 Monoglucosyl-1,2 dimyristoylglycerol -> Lipid in the cytosol. Lipid composition, no gene assigned.
- H+ + Glycerol-3-phosphate + Octadecanoyl-ACP -> ACP + 1-octadecanoyl-sn-glycerol 3-phosphate in the cytosol. glycerol-3-phosphate acyltransferase (C18:0) (EC 2.3.1.15), no gene assigned.
- 0.5 CTP + 0.5 UTP + 2 ATP + 0.5 GTP + H2O -> RNA transcription + 2 ADP + 2 Phosphate + PPi in the cytosol. RNA transcription, no gene assigned.
- 0.005 Na+ + 0.005 Ca2+ + 0.005 BIOT + 0.005 PAN + 0.005 Pyridoxol + 0.005 Folate + 0.005 Nicotinamide + 0.005 ABEE + 0.005 Riboflavin + 0.005 Thiamin + 0.005 Co2+ + 0.005 Mn2+ + 0.005 Mg + 0.005 Fe2+ + 0.005 K+ + 0.005 Cl- + 0.005 Acetyl-CoA + 0.0005 CoA + 0.0005 FAD + 0.005 NAD + 0.005 NADH + 0.005 NADP + 0.005 NADPH + 0.005 ATP + 0.005 ADP + 0.5 Phosphate + 0.005 PPi + 0.005 GTP + 0.005 GDP -> Cofactor Pool in the cytosol. Cofactor Pool, no gene assigned.
- Glycerol-3-phosphate + Myristoyl-ACP -> 1-tetradecanoyl-sn-glycerol 3-phosphate + ACP in the cytosol. glycerol-3-phosphate acyltransferase (C14:0) (EC 2.3.1.15), no gene assigned.
- 1-tetradecanoyl-sn-glycerol 3-phosphate + H+ + Myristoyl-ACP -> 1,2-ditetradecanoyl-sn-glycerol 3-phosphate + ACP in the cytosol. 1-tetradecanoyl-sn-glycerol 3-phosphate O-acyltransferase (n-C14:0) (EC 2.3.1.51), no gene assigned.
- 1,2-ditetradecanoyl-sn-glycerol 3-phosphate + H2O -> 1,2-Diacyl-sn-glycerol ditetradecanoyl + Phosphate + H+ in the cytosol. Phosphatidate phosphatase (n-C14:0) (EC 3.1.3.4), no gene assigned.
- UDP-glucose + 1,2-Diacyl-sn-glycerol ditetradecanoyl -> UDP + Monoglucosyl-1,2 dimyristoylglycerol in the cytosol. myristoyl-UDP-glucosyltransferase (monoglucosyl), no gene assigned.
- Monoglucosyl-1,2 dimyristoylglycerol + UDP-glucose -> Diglucosyl-1,2 dimyristoylglycerol + UDP in the cytosol. myristoyl-UDP-glucosyltransferase (diglucosyl), no gene assigned.
- CTP + 1,2-ditetradecanoyl-sn-glycerol 3-phosphate -> PPi + H+ + CDP-1,2-ditetradecanoylglycerol in the cytosol. CDP-diacylglycerol synthetase (n-C14:0) (EC 2.7.7.41), no gene assigned.
- CDP-1,2-ditetradecanoylglycerol + Glycerol-3-phosphate -> CMP + Phosphatidylglycerophosphate ditetradecanoyl in the cytosol. Phosphatidylglycerol synthase (n-C14:0) (EC 2.7.8.5), no gene assigned.
- dATP + 0.5 dCTP + TTP + 0.5 dGTP + 4 ATP + H2O -> DNA replication + 4 ADP + 4 Phosphate + PPi in the cytosol. DNA replication, no gene assigned.
- Undecaprenyl-diphospho-N-acetylmuramoyl-(N-acetylglucosamine)-L-alanyl-gamma-D-glutamyl-L-lysyl-D-alanyl-D-alanine + Undecaprenyl-diphospho-N-acetylmuramoyl--N-acetylglucosamine-L-ala-D-glu-meso-2-6-diaminopimeloyl-D-ala-D-ala + 4 ATP + H2O -> generic peptidoglycan (mass) + Bactoprenyl diphosphate + 0.5 D-Alanine + 4 ADP + 4 Phosphate in the cytosol. Peptidoglycan synthesis, no gene assigned.
- 0.05 Teichoic acid + 1.5 generic peptidoglycan (mass) -> Cell Wall polymer in the cytosol. Gram positive cell wall biosynthesis, no gene assigned.
- N-Acetyl-beta-D-mannosaminyl-1,4-N-acetyl-D- glucosaminyldiphosphoundecaprenol + CDPglycerol -> CMP + Teichoic acid in the cytosol. Teichoic acid biosynthesis, no gene assigned.
- H+ + Glycerol-3-phosphate + Palmitoyl-CoA -> CoA + 1-hexadecanoyl-sn-glycerol 3-phosphate in the cytosol. Glycerol-3-Phosphate: Acyl-Coa Acyltransferase (16:0) (EC 2.3.1.15), no gene assigned.
- 1-hexadecanoyl-sn-glycerol 3-phosphate + Palmitoyl-CoA -> 1,2-dihexadecanoyl-sn-glycerol 3-phosphate + CoA in the cytosol. palmitoyl-1-acylglycerol-3-phosphate O-acyltransferase (EC 2.3.1.51), no gene assigned.
- H2O + 1,2-dihexadecanoyl-sn-glycerol 3-phosphate -> 1,2-Diacyl-sn-glycerol dihexadecanoyl + Phosphate + H+ in the cytosol. Phosphatidate phosphatase (n-C16:0) (EC 3.1.3.4), no gene assigned.
- UDP-glucose + 1,2-Diacyl-sn-glycerol dihexadecanoyl -> Monoglucosyl-1,2 dipalmitoylglycerol + UDP in the cytosol. palmitoyl-UDP-glucosyltransferase (monoglucosyl), no gene assigned.
- UDP-glucose + Monoglucosyl-1,2 dipalmitoylglycerol -> UDP + Diglucosyl-1,2 dipalmitoylglycerol in the cytosol. palmitoyl-UDP-glucosyltransferase (diglucosyl), no gene assigned.
- CTP + 1,2-dihexadecanoyl-sn-glycerol 3-phosphate -> PPi + H+ + CDP-1,2-dihexadecanoylglycerol in the cytosol. CDP-diacylglycerol synthetase (n-C16:0) (EC 2.7.7.41), no gene assigned.
- CDP-1,2-dihexadecanoylglycerol + Glycerol-3-phosphate -> Phosphatidylglycerophosphate dihexadecanoyl + CMP in the cytosol. Phosphatidylglycerol synthase (n-C16:0) (EC 2.7.8.5), no gene assigned.
- GTP + Mevalonic acid -> GDP + H+ + 5-phosphomevalonate in the cytosol. mevalonate kinase (gtp), no gene assigned.
- 3 H2O + 3 NADPH + Selenide -> 3 NADP + 10 H+ + Selenite in the cytosol. Hydrogen selenide:NADP+ oxidoreductase (EC 1.8.1.2), no gene assigned.
- H2O + AIR -> 2 Formate + 4 H+ + 4-Amino-5-phosphomethyl-2-methylpyrimidine in the cytosol. 4-amino-2-methyl-5-phosphomethylpyrimidine synthetase, no gene assigned.
- Carboxybiotin-carboxyl-carrier protein + Acetyl-CoA <-> Holo-[carboxylase] + Malonyl-CoA in the cytosol. Acetyl-Coa Carboxylase (Biotin-Dependent) (EC 6.4.1.2), encoded by lmt:LMRG_01395 or lmt:LMRG_01394.
- 14 NADPH + Acetyl-CoA + 20 H+ + 7 Malonyl-CoA -> 6 H2O + 14 NADP + 8 CoA + 7 CO2 + Palmitate in the cytosol. B-Ketoacyl Synthetase (Palmitate, N-C16:0), no gene assigned.
- ATP + H2CO3 + Holo-[carboxylase] <-> ADP + Phosphate + H+ + Carboxybiotin-carboxyl-carrier protein in the cytosol. biotin carboxylase (EC 6.3.4.14), encoded by lmo:lmo1357.